Reactions with no subsystem in an organism or community that the file does not name
Subsystem of SRR9275315.asm1 (Gibbons-Lab/2021_microbiome_course_data), a genome-scale metabolic model of an organism or community that the file does not name. It holds 44 reactions and 33 genes.

- NADH + Phenylacetaldehyde <=> NAD+ + Phenylethyl alcohol in the cytosol. Aryl alcohol dehydrogenase, encoded by k141_139_52.
- 3'-Phosphoadenylylselenate + Reduced thioredoxin => 2 H+ + Adenosine 3',5'-bisphosphate + Selenite + Oxidized thioredoxin in the cytosol. Phosphoadenylyl selenate reductase  thioredoxin, encoded by k141_25_14 or k141_310_118.
- 5-amino-1-(5-phospho-D-ribosyl)imidazole + S-Adenosyl-L-methionine => 4-Amino-2-methyl-5-phosphomethylpyrimidine + Carbon monoxide + 5'-Deoxyadenosine + Formate + H+ + L-Methionine in the cytosol. Phosphomethylpyrimidine synthase, encoded by k141_97_99.
- 4-Amino-2-methyl-5-phosphomethylpyrimidine + ATP => 2-Methyl-4-amino-5-hydroxymethylpyrimidine diphosphate + ADP + H+ in the cytosol. 4-amino-5-hydroxymethyl-2-methylpyrimidine 5-phosphotransferase (ATP), no gene assigned.
- 0.000223 10-Formyltetrahydrofolate + 0.513689 L-Alanine + 0.000223 S-Adenosyl-L-methionine + 0.295792 L-Arginine + 0.241055 L-Asparagine + 0.241055 L-Aspartate + 54.1248 ATP + 0.005205 Calcium + 0.005205 Chloride + 0.000576 CoA + 0.0001 Co2+ + 0.133508 CTP + 0.000709 Copper + 0.09158 L-Cysteine + 0.026166 DATP + 0.027017 DCTP + 0.027017 DGTP + 0.026166 DTTP + 0.000223 FAD + 0.006715 Fe2+ + 0.007808 Iron (Fe3+) + 0.26316 L-Glutamine + 0.26316 L-Glutamate + 0.612638 Glycine + 0.215096 GTP + 48.6015 H2O + 0.094738 L-Histidine + 0.290529 L-Isoleucine + 0.195193 Potassium + 0.450531 L-Leucine + 0.343161 L-Lysine + 0.153686 L-Methionine + 0.008675 Magnesium + 0.000223 5,10-Methylenetetrahydrofolate + 0.000691 Manganese + 0.0001 Menaquinol 8 + 0.001831 NAD+ + 0.000447 NADP+ + 0.185265 L-Phenylalanine + 0.221055 L-Proline + 0.000223 Pyridoxal 5'-phosphate + 0.000223 Riboflavin C17H20N4O6 + 0.215792 L-Serine + 0.004338 Sulfate + 0.000223 5,6,7,8-Tetrahydrofolate + 0.000223 Thiamine diphosphate + 0.253687 L-Threonine + 0.056843 L-Tryptophan + 0.137896 L-Tyrosine + 0.1 Undecaprenyl-diphospho-N-acetylmuramoyl-(N-acetylglucosamine)-L-ala-D-glu-meso-2,6-diaminopimeloyl-D-ala-D-ala + 0.144104 UTP + 0.423162 L-Valine + 0.000341 Zinc => 53.95 ADP + 53.95 H+ + 53.9457 Phosphate + 0.773903 Diphosphate in the cytosol. Biomass reaction, no gene assigned.
- Chorismate + Ammonia => Anthranilate + H2O + Pyruvate in the cytosol. Anthranilate synthase (NH3), encoded by k141_336_37 and k141_336_38.
- 2 H+ + Pyruvate + Thiamine diphosphate => 2-(alpha-Hydroxyethyl)thiamine diphosphate + CO2 in the cytosol. Pyruvate acetaldehydetransferase (decarboxylating), encoded by k141_269_47 and k141_286_32.
- 2-(alpha-Hydroxyethyl)thiamine diphosphate + 2-Oxobutanoate => (S)-2-Aceto-2-hydroxybutanoate + H+ + Thiamine diphosphate in the cytosol. 2-aceto-2-hydroxybutanoate synthase, encoded by k141_269_47 and k141_286_32.
- 2-(alpha-Hydroxyethyl)thiamine diphosphate <=> Acetaldehyde + Thiamine diphosphate in the cytosol. PDC, no gene assigned.
- 2-(alpha-Hydroxyethyl)thiamine diphosphate + Pyruvate => (S)-2-Acetolactate + H+ + Thiamine diphosphate in the cytosol. Acetolactate synthase, encoded by k141_269_47 and k141_286_32.
- 2 H+ + NADH + Ammonia + Pyruvate => L-Alanine + H2O + NAD+ in the cytosol. L-alanine dehydrogenase, encoded by k141_278_1.
- L-Aspartate + H2O + O2 => Hydrogen peroxide + H+ + Ammonia + Oxaloacetate in the cytosol. L-aspartate oxidase (deaminating; oxaloacetate), encoded by k141_224_51.
- ATP + Ammonia + UTP => ADP + CTP + H+ + Phosphate in the cytosol. CTP synthase (NH3), encoded by k141_97_21.
- N2-Formyl-N1-(5-phospho-D-ribosyl)glycinamide + 2 H+ + 5,6,7,8-Tetrahydrofolate => N1-(5-Phospho-D-ribosyl)glycinamide + H2O + 5,10-Methenyltetrahydrofolate in the cytosol. FGFT, encoded by k141_78_28 or k141_97_174.
- Flavodoxin (oxidized) - obsolete + H+ + NADPH => Flavodoxin (reduced) - obsolete + NADP+ in the cytosol. Flavodoxin reductase (NADPH) (EC 1.19.1.1), encoded by k141_336_52 or k141_404_14. KEGG R11485; MetaNetX MNXR99598.
- D-Galactose <=> Alpha D galactose in the cytosol. Aldose 1 epimerase, encoded by k141_215_17.
- Alpha D galactose + ATP => ADP + Alpha-D-Galactose 1-phosphate + H+ in the cytosol. Galactokinase, encoded by k141_215_19.
- ATP + L-Glutamate + Ammonia => ADP + L-Glutamine + Phosphate in the cytosol. Glutamine synthetase, encoded by k141_290_21 or k141_336_27.
- ATP + L-Glutamate + TRNA (Glu) => AMP + L-Glutamyl-tRNA(Glu) + Diphosphate in the cytosol. Glutamyl tRNA synthetase, encoded by k141_367_3.
- L-Histidinol + NAD+ => 2 H+ + L-Histidinal + NADH in the cytosol. Histidinol dehydrogenase, encoded by k141_65_5.
- H2O + L-Histidinal + NAD+ => H+ + L-Histidine + NADH in the cytosol. Histidinal dehydrogenase, encoded by k141_65_5.
- H2O + 4 Porphobilinogen => 4 H+ + Hydroxymethylbilane + 4 Ammonia in the cytosol. Hydroxymethylbilane synthase, no gene assigned.
- 2-C-methyl-D-erythritol 2,4-cyclodiphosphate + 2 Reduced ferredoxin + H+ => 2 Oxidized ferredoxin + 1-hydroxy-2-methyl-2-(E)-butenyl 4-diphosphate + H2O in the cytosol. 2C-methyl-D-erythritol 2,4 cyclodiphosphate dehydratase (FRDX), encoded by k141_243_20.
- Hydrogen peroxide + H+ + NADH => 2 H2O + NAD+ in the cytosol. NADH peroxidase (EC 1.11.1.1), encoded by k141_332_99 or (k141_31_138 and k141_31_139). Rhea 18509, 18510; KEGG R00090; MetaNetX MNXR101879.
- H+ + NADH + O2 => Hydrogen peroxide + NAD+ in the cytosol. NADH oxidase (EC 1.6.3.1, 1.6.3.3), encoded by k141_332_99. Rhea 11264, 11265; KEGG R07171; MetaNetX MNXR102010.
- H+ + O-Succinylbenzoyl-CoA => 1,4-Dihydroxy-2-naphthoyl-CoA + H2O in the cytosol. Naphthoate synthase a, encoded by k141_51_16.
- 1,4-Dihydroxy-2-naphthoyl-CoA + H2O => CoA + 1,4-Dihydroxy-2-naphthoate + H+ in the cytosol. Naphthoate synthase b, no gene assigned.
- NAD+ + O-Phospho-4-hydroxy-L-threonine => 2-Amino-3-oxo-4-phosphonooxybutyrate + H+ + NADH in the cytosol. Pyrodoxine-5-phosphate synthase a, encoded by k141_265_1.
- 2-Amino-3-oxo-4-phosphonooxybutyrate + H+ => 3-Amino-2-oxopropyl phosphate + CO2 in the cytosol. Pyrodoxine-5-phosphate synthase b, no gene assigned.
- 3-Amino-2-oxopropyl phosphate + 1-deoxy-D-xylulose 5-phosphate <=> 2 H2O + H+ + Pyridoxine 5'-phosphate + Phosphate in the cytosol. Pyrodoxine-5-phosphate synthase c, encoded by k141_123_35.
- Farnesyl diphosphate + 4 Isopentenyl diphosphate => All-trans-Heptaprenyl diphosphate + 4 Diphosphate in the cytosol. Prenyl transferase, encoded by k141_224_114.
- C'-(3-Indolyl)-glycerol 3-phosphate => Glyceraldehyde 3-phosphate + Indole in the cytosol. Tryptophan synthase, encoded by k141_336_36 and k141_336_42.
- Indole + L-Serine <=> H2O + L-Tryptophan in the cytosol. Tryptophan synthase, encoded by k141_336_36 and k141_336_42.
- Indolepyruvate + L-Phenylalanine <=> Phenylpyruvate + L-Tryptophan in the cytosol. Aromatic amino acid aminotransferase phenylalanine, encoded by k141_165_15.
- 4-Methyl-2-oxopentanoate + L-Phenylalanine <=> L-Leucine + Phenylpyruvate in the cytosol. Aromatic amino acid aminotransferase phenylalanine, encoded by k141_165_15.
- 4-Methyl-2-oxopentanoate + L-Tryptophan <=> Indolepyruvate + L-Leucine in the cytosol. Aromatic amino acid aminotransferase tryptophan, encoded by k141_165_15.
- (S)-3-Methyl-2-oxopentanoate + L-Tryptophan <=> L-Isoleucine + Indolepyruvate in the cytosol. Aromatic amino acid aminotransferase tryptophan, encoded by k141_165_15.
- (S)-3-Methyl-2-oxopentanoate + L-Phenylalanine <=> L-Isoleucine + Phenylpyruvate in the cytosol. Aromatic amino acid aminotransferase phenylalanine, encoded by k141_165_15.
- (S)-3-Methyl-2-oxopentanoate + L-Tyrosine <=> 3-(4-Hydroxyphenyl)pyruvate + L-Isoleucine in the cytosol. Aromatic amino acid aminotransferase tyrosine, encoded by k141_165_15.
- 4-Methyl-2-oxopentanoate + L-Tyrosine <=> 3-(4-Hydroxyphenyl)pyruvate + L-Leucine in the cytosol. Aromatic amino acid aminotransferase tyrosine, encoded by k141_165_15.
- Phenylpyruvate + L-Tyrosine <=> 3-(4-Hydroxyphenyl)pyruvate + L-Phenylalanine in the cytosol. Aromatic amino acid aminotransferase tyrosine, encoded by k141_165_15.
- Indolepyruvate + L-Tyrosine <=> 3-(4-Hydroxyphenyl)pyruvate + L-Tryptophan in the cytosol. Aromatic amino acid aminotransferase tyrosine, encoded by k141_165_15.
- Glyoxylate + 2 H+ + NADH + Ammonia => Glycine + H2O + NAD+ in the cytosol. Glycine oxidoreductase (NADH), encoded by k141_278_1.
- Glycine + H2O + O2 => Glyoxylate + Hydrogen peroxide + H+ + Ammonia in the cytosol. Glycine oxidase, encoded by k141_97_100.